# Cardiolipin Biosynthesis CL(16:0/18:2(9Z,12Z)/16:0/22:6(4Z,7Z,10Z,13Z,16Z,19Z)) (SMP0027265, PW028142)

Organism: Homo sapiens
Category: Metabolite Pathway / Metabolic

## Description
Cardiolipin (CL) is an important component of the inner mitochondrial membrane where it constitutes about 20% of the total lipid composition. It is essential for the optimal function of numerous enzymes that are involved in mitochondrial energy metabolism. (Wikipedia) Cardiolipin biosynthesis occurs mainly in the mitochondria, but there also exists an alternative synthesis route for CDP-diacylglycerol that takes place in the endoplasmic reticulum. This second route may supplement this pathway. All membrane-localized enzymes are coloured dark green in the image. First, dihydroxyacetone phosphate (or glycerone phosphate) from glycolysis is used by the cytosolic enzyme glycerol-3-phosphate dehydrogenase [NAD(+)] to synthesize sn-glycerol 3-phosphate. Second, the mitochondrial outer membrane enzyme glycerol-3-phosphate acyltransferase esterifies an acyl-group to the sn-1 position of sn-glycerol 3-phosphate to form 1-acyl-sn-glycerol 3-phosphate (lysophosphatidic acid or LPA). Third, the enzyme 1-acyl-sn-glycerol-3-phosphate acyltransferase converts LPA into phosphatidic acid (PA or 1,2-diacyl-sn-glycerol 3-phosphate) by esterifying an acyl-group to the sn-2 position of the glycerol backbone. PA is then transferred to the inner mitochondrial membrane to continue cardiolipin synthesis. Fourth, magnesium-dependent phosphatidate cytidylyltransferase catalyzes the conversion of PA into CDP-diacylglycerol. Fifth, CDP-diacylglycerol--glycerol-3-phosphate 3-phosphatidyltransferase synthesizes phosphatidylglycerophosphate (PGP). Sixth, phosphatidylglycerophosphatase and protein-tyrosine phosphatase dephosphorylates PGP to form phosphatidylglycerol (PG). Last, cardiolipin synthase catalyzes the synthesis of cardiolipin by transferring a phosphatidyl group from a second CDP-diacylglycerol to PG. It requires a divalent metal cation cofactor.

## Reactions
1. NADH + Dihydroxyacetone phosphate + Hydrogen Ion => NAD + Glycerol 3-phosphate; catalysed by Glycerol-3-phosphate dehydrogenase [NAD(+)], cytoplasmic (GPD1)
2. Palmityl-CoA + Glycerol 3-phosphate => Coenzyme A + LPA(16:0/0:0); catalysed by Glycerol-3-phosphate acyltransferase 1, mitochondrial (GPAM)
3. Linoleoyl-CoA + LPA(16:0/0:0) => Coenzyme A + PA(16:0/18:2(9Z,12Z)); catalysed by 1-acyl-sn-glycerol-3-phosphate acyltransferase epsilon (AGPAT5)
4. Cytidine triphosphate + PA(16:0/18:2(9Z,12Z)) => CDP-DG(16:0/18:2(9Z,12Z)) + Pyrophosphate; catalysed by Phosphatidate cytidylyltransferase 2 (CDS2); EC 2.7.7.41
5. CDP-DG(16:0/18:2(9Z,12Z)) + Glycerol 3-phosphate => Cytidine monophosphate + PGP(16:0/18:2(9Z,12Z)); catalysed by CDP-diacylglycerol--glycerol-3-phosphate 3-phosphatidyltransferase, mitochondrial (PGS1); EC 2.7.8.5
6. Water + PGP(16:0/18:2(9Z,12Z)) => PG(16:0/18:2(9Z,12Z)) + Phosphate; catalysed by Phosphatidylglycerophosphatase and protein-tyrosine phosphatase 1 (PTPMT1)
7. CDP-DG(16:0/22:6(4Z,7Z,10Z,13Z,16Z,19Z)) + PG(16:0/18:2(9Z,12Z)) => Cytidine monophosphate + CL(16:0/18:2(9Z,12Z)/16:0/22:6(4Z,7Z,10Z,13Z,16Z,19Z)); catalysed by Cardiolipin synthase (CRLS1)

## Linked pathways
Glycolysis via Dihydroxyacetone phosphate

## Proteins
Phosphatidate cytidylyltransferase 2 (CDS2, O95674); Cardiolipin synthase (CRLS1, Q9UJA2); CDP-diacylglycerol--glycerol-3-phosphate 3-phosphatidyltransferase, mitochondrial (PGS1, Q32NB8); Glycerol-3-phosphate acyltransferase 1, mitochondrial (GPAM, Q9HCL2); Glycerol-3-phosphate dehydrogenase [NAD(+)], cytoplasmic (GPD1, P21695); Phosphatidylglycerophosphatase and protein-tyrosine phosphatase 1 (PTPMT1, Q8WUK0); 1-acyl-sn-glycerol-3-phosphate acyltransferase epsilon (AGPAT5, Q9NUQ2)

## Metabolites
CDP-DG(16:0/18:2(9Z,12Z)); CDP-DG(16:0/22:6(4Z,7Z,10Z,13Z,16Z,19Z)); CL(16:0/18:2(9Z,12Z)/16:0/22:6(4Z,7Z,10Z,13Z,16Z,19Z)); Coenzyme A; Cytidine monophosphate; Cytidine triphosphate; Dihydroxyacetone phosphate; Glycerol 3-phosphate; Hydrogen Ion; LPA(16:0/0:0); Linoleoyl-CoA; NAD; NADH; PA(16:0/18:2(9Z,12Z)); PG(16:0/18:2(9Z,12Z)); PGP(16:0/18:2(9Z,12Z)); Palmityl-CoA; Phosphate; Pyrophosphate; Water

## References
PMID 16678169, PMID 21173190, PMID 22409430, PMID 18238778, PMID 16460752, PMID 24549054, PMID 7772607, PMID 14702039, PMID 17974005